One subsystem of Path2Models BMID000000140387, a genome-scale metabolic model of Sideroxydans lithotrophicus (strain ES-1): 3 reactions and 3 genes.
The model assigns no subsystems; reactions are grouped by the KEGG pathway of their KEGG reaction, so a group may be only a fragment of its pathway. Arrows are two-way because the pipeline did not curate directions.

1. Geranylgeranyl-diphosphate:geranylgeranyl-diphosphate geranylgeranyltransferase, EC 2.5.1.32, 2.5.1.99
   2 Geranylgeranyl diphosphate <-> diphosphate(3-) + (1R,2R,3R)-prephytoene diphosphate  (intracellular)
   Genes: Slit_1436 or MetaCyc_GH9F_1457_MONOMER or MetaCyc_GH9F_1458_MONOMER

2. prephytoene diphosphate:geranylgeranyl-diphosphate geranylgeranyltransferase, EC 2.5.1.32
   diphosphate(3-) + 15-cis-phytoene <-> (1R,2R,3R)-prephytoene diphosphate  (intracellular)
   Genes: Slit_1436 or MetaCyc_GH9F_1457_MONOMER or MetaCyc_GH9F_1458_MONOMER

3. prephytoene diphosphate:geranylgeranyl-diphosphate geranylgeranyltransferase, EC 2.5.1.32, 2.5.1.99
   diphosphate(3-) + all-trans-phytoene <-> (1R,2R,3R)-prephytoene diphosphate  (intracellular)
   Genes: Slit_1436

Subsystem: Carotenoid biosynthesis